Glycine, serine, alanine, and threonine metabolism in Salmonella enterica subsp houtenae str ATCC BAA 1581
Subsystem of AGORA2 Salmonella enterica subsp houtenae str ATCC BAA 1581, a genome-scale metabolic model of Salmonella enterica subsp houtenae str ATCC BAA 1581, version 2.01. It holds 22 reactions and 39 genes.

1. O3-Acetyl-L-serine acetate-lyase (adding 3,4-dihydroxypyridin-1-yl) (ALSAR)
   3,4-Dihydroxypyridine + O-Acetyl-L-serine <-> 3-(3,4-Dihydroxypyridin-1-yl)-L-alanine + Acetate + 2 proton  (cytosol)
   Genes: WP_000049445.1 or SEHO0A_RS16570

2. O3-acetyl-L-serine:pyrazole 1-(2-amino-2-carboxyethyl)transferase (ALSPT)
   O-Acetyl-L-serine + Pyrazole <-> Acetate + beta-Pyrazol-1-ylalanine + proton  (cytosol)
   Genes: WP_000811048.1

3. aspartate kinase, irreversible (ASPKi)
   L-aspartate + ATP -> 4-Phospho-L-aspartate + ADP  (cytosol)
   Genes: 523831.5.1.peg or 523831.5.4066.peg or 523831.5.4139.peg

4. aspartate-semialdehyde dehydrogenase (ASAD), EC 1.2.1.11
   L-Aspartate 4-semialdehyde + Nicotinamide adenine dinucleotide phosphate + hydrogenphosphate <-> 4-Phospho-L-aspartate + proton + Nicotinamide adenine dinucleotide phosphate - reduced  (cytosol)
   Genes: 523831.5.3501_2.peg

5. Choline sulfate sulfohydrolase (CHOLSH), EC 3.1.6.6
   Choline sulfate + Water -> Choline + proton + sulfate  (cytosol)
   Genes: SEHO0A_RS07285

6. choline dehydrogenase (CHOLD), EC 1.1.1.-, 1.1.1.1
   Choline + Nicotinamide adenine dinucleotide -> betaine aldehyde + proton + Nicotinamide adenine dinucleotide - reduced  (cytosol)
   Genes: WP_000646535.1 or WP_000864937.1 or WP_000152573.1 or SEHO0A_RS27025 or SEHO0A_RS13660 or SEHO0A_RS23400 or SEHO0A_RS14660

7. homoserine dehydrogenase (NADH) (HSDx), EC 1.1.1.3
   L-homoserine + Nicotinamide adenine dinucleotide <-> L-Aspartate 4-semialdehyde + proton + Nicotinamide adenine dinucleotide - reduced  (cytosol)
   Genes: 523831.5.1_1.peg or 523831.5.4066_1.peg

8. homoserine dehydrogenase (NADPH) (HSDy), EC 1.1.1.3
   L-homoserine + Nicotinamide adenine dinucleotide phosphate <-> L-Aspartate 4-semialdehyde + proton + Nicotinamide adenine dinucleotide phosphate - reduced  (cytosol)
   Genes: 523831.5.1.peg or 523831.5.4066.peg

9. homoserine kinase (HSK), EC 2.7.1.39
   ATP + L-homoserine -> ADP + proton + O-phosphonato-L-homoserine(2-)  (cytosol)
   Genes: 523831.5.2_6.peg

10. Threonine Synthase (THRS), EC 4.2.3.1
   Water + O-phosphonato-L-homoserine(2-) -> hydrogenphosphate + L-threonine  (cytosol)
   Genes: 523831.5.3.peg

11. Threonine aldolase (THRAi)
   L-threonine -> Acetaldehyde + Glycine  (cytosol)
   Genes: 523831.5.842.peg

12. glycine-cleavage complex (GCCa), EC 1.4.4.2
   Glycine + proton + Lipoylprotein -> S-Aminomethyldihydrolipoylprotein + Carbon dioxide  (cytosol)
   Genes: SEHO0A_RS20545

13. glycine cleavage complex (GCCb), EC 2.1.2.10
   S-Aminomethyldihydrolipoylprotein + 5,6,7,8-Tetrahydrofolate -> Dihydrolipolprotein + 5,10-Methylenetetrahydrofolate + Ammonium  (cytosol)
   Genes: (SEHO0A_RS20555 and SEHO0A_RS20550) or (WP_001028596.1 or SEHO0A_RS18685)

14. glycine-cleavage complex (GCCc), EC 1.8.1.4
   Dihydrolipolprotein + Nicotinamide adenine dinucleotide -> proton + Lipoylprotein + Nicotinamide adenine dinucleotide - reduced  (cytosol)
   Genes: (SEHO0A_RS25205 or SEHO0A_RS07715) or (SEHO0A_RS20550 and SEHO0A_RS20545) or (unknown gene and SEHO0A_RS20550 and unknown gene) or WP_000972988.1

15. Glycine Hydroxymethyltransferase, Reversible (GHMT2r), EC 2.1.2.1
   L-serine + 5,6,7,8-Tetrahydrofolate <-> Glycine + Water + 5,10-Methylenetetrahydrofolate  (cytosol)
   Genes: 523831.5.2648.peg

16. glycine C-acetyltransferase irreversible (GLYATi)
   Acetyl-CoA + Glycine -> L-2-amino-3-oxobutanoic acid + Coenzyme A  (cytosol)
   Genes: 523831.5.3654_4.peg

17. L-threonine dehydrogenase (THRD), EC 1.1.1.103
   Nicotinamide adenine dinucleotide + L-threonine -> L-2-amino-3-oxobutanoic acid + proton + Nicotinamide adenine dinucleotide - reduced  (cytosol)
   Genes: 523831.5.3653.peg

18. L-Threonine Deaminase (THRD_L), EC 4.3.1.19
   L-threonine -> 2-Oxobutanoate + Ammonium  (cytosol)
   Genes: 523831.5.3244_2.peg or 523831.5.3845_3.peg

19. O-carbamoyl-L-serine ammonia-lyase (decarboxylating; pyruvate-forming) (OCSERAL)
   Water + proton + O-Carbamoyl-L-serine <-> Carbon dioxide + 2 Ammonium + Pyruvate  (cytosol)
   Genes: WP_000626393.1 or WP_000624282.1

20. 3-Phospho-D-glycerateNAD+ 2-oxidoreductase (PGCDr), EC 1.1.1.95
   3-Phospho-D-glycerate + Nicotinamide adenine dinucleotide <-> 3-phosphonatooxypyruvate(3-) + proton + Nicotinamide adenine dinucleotide - reduced  (cytosol)
   Genes: 523831.5.3014.peg

21. Phosphoserine Transaminase (PSERT), EC 2.6.1.52
   3-phosphonatooxypyruvate(3-) + L-glutamate -> 2-Oxoglutarate + O-Phospho-L-serine  (cytosol)
   Genes: 523831.5.885_2.peg

22. Phosphoserine Phosphatase (L-Serine) (PSP_L), EC 3.1.3.3
   Water + O-Phospho-L-serine -> hydrogenphosphate + L-serine  (cytosol)
   Genes: 523831.5.4531_4.peg or 523831.5.4532_4.peg

Genes: WP_000049445.1, SEHO0A_RS16570, WP_000811048.1, 523831.5.3501_2.peg, 523831.5.1.peg, 523831.5.4066.peg, 523831.5.4139.peg, WP_000646535.1, WP_000864937.1, WP_000152573.1, SEHO0A_RS27025, SEHO0A_RS13660, SEHO0A_RS23400, SEHO0A_RS14660, SEHO0A_RS07285, SEHO0A_RS20545, SEHO0A_RS20555, SEHO0A_RS20550, WP_001028596.1, SEHO0A_RS18685, SEHO0A_RS25205, SEHO0A_RS07715, WP_000972988.1, 523831.5.2648.peg, 523831.5.3654_4.peg, 523831.5.1_1.peg, 523831.5.4066_1.peg, 523831.5.2_6.peg, WP_000626393.1, WP_000624282.1, 523831.5.3014.peg, 523831.5.885_2.peg, 523831.5.4531_4.peg, 523831.5.4532_4.peg, 523831.5.842.peg, 523831.5.3653.peg, 523831.5.3244_2.peg, 523831.5.3845_3.peg, 523831.5.3.peg